Gut microbiome atlas model msp_0696: Phenylpropanoid biosynthesis
Organism: Acidaminococcus fermentans (metagenomic species pangenome msp_0696)
3 reactions.
The model file names no subsystems; reactions are grouped by the subsystem or pathway that their identifiers have in BiGG, VMH, KEGG or MetaCyc, so a group may be only a fragment of its pathway.

- H+ + 4-Coumarate -> CO2 + 4-Vinylphenol in the cytosol. phenylacrylic acid decarboxylase (EC 4.1.1.-), no gene assigned.
- H+ + Caffeate -> CO2 + 3,4-Dihydroxystyrene in the cytosol. rxn02415 (EC 4.1.1.-), no gene assigned.
- S-Adenosyl-L-methionine + 5-Hydroxyferuloyl-CoA <-> S-Adenosyl-homocysteine + H+ + Sinapoyl-CoA in the cytosol. S-adenosyl-L-methionine:caffeoyl-CoA 3-O-methyltransferase (EC 2.1.1.104), no gene assigned.